One subsystem of Lactobacillus plantarum strain RI-191 (Tjmoutinho/Lactobacillus), a genome-scale metabolic model of Lactiplantibacillus plantarum: 3 reactions and 3 genes.
The model file names no subsystems; reactions are grouped by the subsystem or pathway that their identifiers have in BiGG, VMH, KEGG or MetaCyc, so a group may be only a fragment of its pathway.

1. glutamate racemase, EC 5.1.1.3
   L-Glutamate <=> D-Glutamate  (cytosol)
   Genes: 1590_._621_._peg_._1391 or 1590_._621_._peg_._1173

2. UDP-N-acetylmuramoyl-L-alanine:D-glutamate ligase(ADP-forming), EC 6.3.2.9
   ATP + D-Glutamate + UDP-N-acetylmuramoyl-L-alanine => ADP + Phosphate + H+ + UDP-N-acetylmuramoyl-L-alanyl-D-glutamate  (cytosol)
   Genes: 1590_._621_._peg_._1183

3. UDP-N-acetylmuramate:L-alanine ligase (ADP-forming), EC 6.3.2.8
   ATP + L-Alanine + UDP-MurNAc => ADP + Phosphate + H+ + UDP-N-acetylmuramoyl-L-alanine  (cytosol)

Subsystem: D-Glutamine and D-glutamate metabolism